IAI1 (PaulineGHG/aucomana): pentose phosphate pathway (non-oxidative branch) II
Organism: an organism or community that the file does not name
5 reactions and 8 genes.

reaction | equation | compartment | EC | gene rule | PMID
SEDOBISALDOL-RXN: fructose-bisphosphate aldolase class I | D-sedoheptulose 1,7-bisphosphate ⇌ glycerone phosphate + D-erythrose 4-phosphate | cytosol | - | (ECIAI1_3045) or (ECIAI1_2171) or (ECIAI1_2170) | -
2TRANSKETO-RXN: transketolase 2, thiamin-binding | D-erythrose 4-phosphate + D-xylulose 5-phosphate ⇌ β-D-fructofuranose 6-phosphate + D-glyceraldehyde 3-phosphate | cytosol | - | (ECIAI1_2513) or (ECIAI1_3060) | -
1TRANSKETO-RXN: transketolase 2, thiamin-binding | D-sedoheptulose 7-phosphate + D-glyceraldehyde 3-phosphate ⇌ D-ribose 5-phosphate + D-xylulose 5-phosphate | cytosol | - | (ECIAI1_2513) or (ECIAI1_3060) | -
RIB5PISOM-RXN: ribose 5-phosphate isomerase, constitutive | D-ribose 5-phosphate ⇌ D-ribulose 5-phosphate | cytosol | - | (ECIAI1_4320) or (ECIAI1_3034) | -
RIBULP3EPIM-RXN: D-ribulose-5-phosphate 3-epimerase | D-ribulose 5-phosphate ⇌ D-xylulose 5-phosphate | cytosol | - | ECIAI1_3524 | -